Lachnobacterium_bovis_C6A12_[LacbovC6A12_FD]-draft (thh32/MiMiC2): EXC-STARCH-N27
Organism: Lachnobacterium bovis C6A12
3 reactions and 15 genes.

1. ATP phosphohydrolase (protein-secreting), EC 7.5.2.1, 3.6.3.19
   H2O + ATP => Phosphate + H+ + ADP  (cytosol)
   Genes: (scaffold00001_34540_33521 and (scaffold00007_128637_127138 or scaffold00007_73110_72421) and (scaffold00007_71436_70075 or scaffold00007_126203_124836)) or scaffold00001_35537_34560 or scaffold00002_313859_312381 or scaffold00002_30876_31967 or scaffold00002_263702_264748 or scaffold00012_36519_38207 or scaffold00012_51196_49781 or scaffold00015_32028_33575

2. Maltose-ABC transport, EC 7.5.2.1, 3.6.3.19
   H2O [cytosol] + ATP [cytosol] + Maltose [extracellular space] => Phosphate [cytosol] + H+ [cytosol] + ADP [cytosol] + Maltose [cytosol]
   Genes: scaffold00001_276909_275575 or scaffold00001_34522_33521 or scaffold00001_275557_274715 or scaffold00001_35537_34560 or scaffold00002_30876_31967 or scaffold00002_263702_264748

3. ATP phosphohydrolase (disaccharide-importing), EC 7.5.2.1, 3.6.3.19
   H2O [cytosol] + ATP [cytosol] + Amylotriose [extracellular space] => Phosphate [cytosol] + H+ [cytosol] + ADP [cytosol] + Amylotriose [cytosol]
   Genes: scaffold00001_34522_33521 or scaffold00001_35537_34560 or scaffold00002_30876_31967 or scaffold00002_263702_264748